. (ModelSEED/MicrobiomeNotebooks): Lipopolysaccharide biosynthesis
Organism: Parabacteroides johnsonii DSM 18315
12 reactions and 13 genes.
The model file names no subsystems; reactions are grouped by the subsystem or pathway that their identifiers have in BiGG, VMH, KEGG or MetaCyc, so a group may be only a fragment of its pathway.

- H2O + Phosphoenolpyruvate + D-Arabinose5-phosphate -> Phosphate + 3-Deoxy-D-manno-octulosonate8-phosphate in the cytosol. phosphoenolpyruvate:D-arabinose-5-phosphate C-(1-carboxyvinyl)transferase (phosphate-hydrolysing, 2-carboxy-2-oxoethyl-forming) (EC 2.5.1.55, 4.1.2.16), encoded by HENFFC_09885.
- H2O + 3-Deoxy-D-manno-octulosonate8-phosphate -> Phosphate + KDO in the cytosol. 3-Deoxy-D-manno-octulosonate-8-phosphate 8-phosphohydrolase (EC 3.1.3.45), encoded by HENFFC_03070.
- CTP + KDO -> PPi + H+ + CMP-KDO in the cytosol. CTP:3-deoxy-D-manno-octulosonate cytidylyltransferase (EC 2.7.7.38), encoded by HENFFC_10020.
- CMP-KDO + KDO-lipid IV(A) <-> CMP + H+ + kdo2-lipid iva in the cytosol. CMP-3-deoxy-D-manno-oct-2-ulosonate:(KDO)-lipid IVA 3-deoxy-D-manno-oct-2-ulosonate transferase (EC 2.4.99.13), encoded by HENFFC_12215.
- kdo2-lipid iva + Dodecanoyl-ACP -> Lauroyl-KDO2-lipid IV(A) + ACP in the cytosol. Endotoxin Synthesis (lauroyl transferase) (EC 2.3.1.-, 2.3.1.241), encoded by HENFFC_00055 or HENFFC_00055.
- CMP-KDO + Lipid IV(A) <-> CMP + H+ + KDO-lipid IV(A) in the cytosol. CMP-3-deoxy-D-manno-oct-2-ulosonate:lipid IVA 3-deoxy-D-manno-oct-2-ulosonate transferase (EC 2.4.99.12), encoded by HENFFC_12215.
- UDP-N-acetylglucosamine + H+ + HMA -> UDP-3-O-(beta-hydroxymyristoyl)-N-acetylglucosamine + ACP in the cytosol. (R)-3-Hydroxytetradecanoly-[acyl-carrier-protein]:UDP-N-acetyl-glucosamine 3-O-(3-hydroxytetradecanoyl)transferase (EC 2.3.1.129), encoded by (HENFFC_01765 or HENFFC_10865) and HENFFC_16745.
- H2O + UDP-3-O-(beta-hydroxymyristoyl)-N-acetylglucosamine <-> Acetate + UDP-3-O-(beta-hydroxymyristoyl)-D-glucosamine in the cytosol. UDP-3-O-[(3R)-3-hydroxymyristoyl]-N-acetylglucosamine amidohydrolase (EC 3.5.1.108), encoded by HENFFC_01770.
- UDP-3-O-(beta-hydroxymyristoyl)-D-glucosamine + HMA -> UDP-2,3-bis(3-hydroxytetradecanoyl)glucosamine + ACP in the cytosol. (3R)-3-hydroxymyristoyl-[acyl-carrier protein]:UDP-3-O-[(3R)-3-hydroxymyristoyl]-alpha-D-glucosamine N-acetyltransferase (EC 2.3.1.191), encoded by HENFFC_01775.
- UDP-2,3-bis(3-hydroxytetradecanoyl)glucosamine + Lipid X <-> UDP + Lipid A disaccharide in the cytosol. UDP-2,3-bis(3-hydroxytetradecanoyl)glucosamine:2,3-bis-(3-hydroxytetradecanoyl)-alpha-D-glucosaminyl-1-phosphate 2,3-bis(3-hydroxytetradecanoyl)-glucosaminyltransferase (EC 2.4.1.182), encoded by HENFFC_14235.
- ATP + Lipid A disaccharide -> ADP + H+ + Lipid IV(A) in the cytosol. ATP:2,3,2',3'-tetrakis(3-hydroxytetradecanoyl)-D-glucosaminyl-beta-D-1,6-glucosaminyl-alpha-phosphate 4-O'-phosphotransferase (EC 2.7.1.130), encoded by HENFFC_12965.
- H2O + UDP-2,3-bis(3-hydroxytetradecanoyl)glucosamine -> 2 H+ + UMP + Lipid X in the cytosol. UDP-2,3-bis[(3R)-3-hydroxymyristoyl]-alpha-D-glucosamine 2,3-bis[(3R)-3-hydroxymyristoyl]-beta-D-glucosaminyl 1-phosphate phosphohydrolase (EC 3.6.1.54), encoded by HENFFC_14610.

Genes: HENFFC_12965, HENFFC_09885, HENFFC_03070, HENFFC_14235, HENFFC_01775, HENFFC_01770, HENFFC_10020, HENFFC_00055, HENFFC_12215, HENFFC_01765, HENFFC_10865, HENFFC_16745, HENFFC_14610